Gut microbiome atlas model msp_0357: Aminobenzoate degradation
Organism: [Clostridium] sp. CAG:169 (metagenomic species pangenome msp_0357)
3 reactions.
The model file names no subsystems; reactions are grouped by the subsystem or pathway that their identifiers have in BiGG, VMH, KEGG or MetaCyc, so a group may be only a fragment of its pathway.

1. 4-Hydroxybenzoate carboxy-lyase (rxn00921), EC 4.1.1.61
   H+ + 4-Hydroxybenzoate -> CO2 + Phenol  (cytosol)

2. Benzoyl phosphate phosphohydrolase (rxn01034), EC 3.6.1.7
   H2O + Benzoyl phosphate -> Phosphate + 2 H+ + Benzoate  (cytosol)

3. Acylamide aminohydrolase (rxn03869), EC 3.5.1.4
   H2O + Benzamide -> NH3 + Benzoate  (cytosol)